Model Exported from COBRA Toolbox (hongzhonglu/yeast_GEM_multi_omics_analysis): genome-scale metabolic model of Saccharomyces cerevisiae S288C
File BY4741_Stressed_1784042160_C50_BY37.xml in the GitHub repository hongzhonglu/yeast_GEM_multi_omics_analysis.

The model has 2940 reactions, 2336 metabolites and 781 genes. Metabolites by compartment: cytoplasm 2336.

Subsystems (reactions, genes):
- Glycerophospholipid metabolism: 343, 25
- Exchange reaction: 273, 0
- Glycerolipid metabolism: 262, 20
- Transport [c, e]: 210, 94
- SLIME reaction: 188, 0
- Transport [c, m]: 109, 22
- Inositol phosphate metabolism: 95, 16
- Sphingoglycolipid metabolism: 83, 3
- Transport [erm, lp]: 78, 0
- Transport [c, erm]: 72, 3
- Purine metabolism: 53, 32
- Transport [ce, erm]: 52, 1
- Transport [c, n]: 49, 0
- Transport [er, g]: 41, 1
- Transport [erm, vm]: 40, 0
- Transport [c, v]: 38, 14
- Transport [c, lp]: 34, 0
- Pyrimidine metabolism: 33, 23
- Transport [c, ce]: 32, 4
- Transport [erm, gm]: 32, 1
- Transport [erm, mm]: 30, 0
- tRNA metabolism: 29, 29
- Transport [c, p]: 28, 2
- Transport [c, er]: 27, 3
- Glycolysis / gluconeogenesis: 26, 42
- Cysteine and methionine metabolism: 22, 25
- Arginine and proline metabolism: 22, 14
- Glycine, serine and threonine metabolism: 22, 19
- Phenylalanine, tyrosine and tryptophan biosynthesis: 21, 14
- Fatty acid degradation: 21, 6
- Fatty acid ester pathway: 21, 22
- Valine, leucine and isoleucine metabolism: 20, 10
- Terpenoid backbone biosynthesis: 20, 10
- Fatty acid biosynthesis: 19, 10
- Steroid biosynthesis: 19, 14
- Citrate cycle (TCA cycle): 17, 23
- Tryptophan metabolism: 15, 13
- Transport [c, g]: 15, 3
- Nicotinate and nicotinamide metabolism: 14, 16
- Pentose phosphate pathway: 14, 18
- Transport [c, mm]: 14, 0
- Riboflavin metabolism: 13, 13
- Biosynthesis of unsaturated fatty acids: 13, 3
- Transport [c, vm]: 13, 0
- Sulfur metabolism: 12, 11
- Complex alcohol metabolism: 12, 13
- Porphyrin and chlorophyll metabolism: 12, 21
- Pyruvate metabolism: 12, 14
- Dipeptidases: 12, 3
- Starch and sucrose metabolism: 11, 24
- Folate biosynthesis: 11, 9
- Histidine metabolism: 10, 7
- Alanine, aspartate and glutamate metabolism: 10, 11
- Pantothenate and coa biosynthesis: 10, 10
- Tyrosine metabolism: 10, 7
- N-glycan biosynthesis: 10, 19
- Glutathione metabolism: 10, 16
- Thiamine metabolism: 10, 6
- Oxidative phosphorylation: 9, 53
- Alternate carbon metabolism: 9, 6
- Fructose and mannose metabolism: 9, 8
- Growth: 9, 0
- Lysine metabolism: 8, 13
- Arginine biosynthesis: 8, 7
- Sphingolipid metabolism: 8, 3
- Galactose metabolism: 8, 5
- Transport [erm, n]: 8, 0
- Transport [vm, gm]: 8, 0
- Transport [vm, ce]: 8, 0
- Vitamin b6 metabolism: 7, 4
- One carbon pool by folate: 7, 4
- Glyoxylate and dicarboxylate metabolism: 7, 3
- Amino sugar and nucleotide sugar metabolism: 7, 11
- Butanoate metabolism: 6, 5
- Phenylalanine metabolism: 6, 10
- Pentose and glucuronate interconversions: 6, 2
- Arachidonic acid metabolism: 6, 1
- Transport [c, gm]: 6, 0
- Transport [m, mm]: 6, 3
- Transport [erm, er]: 5, 1
- Transport [p, m]: 5, 0
- Ubiquinone and other terpenoid-quinone biosynthesis: 4, 1
- Beta-alanine metabolism: 4, 3
- C5-branched dibasic acid metabolism: 4, 3
- Nitrogen metabolism: 4, 1
- Propanoate metabolism: 2, 1
- Glycosylphosphatidylinositol (gpi)-anchor biosynthesis: 2, 3
- Superoxide metabolism: 2, 2
- Lipoic acid metabolism: 2, 1
- Taurine and hypotaurine metabolism: 2, 0
- Biotin metabolism: 1, 0
- Transport [e, ce]: 1, 2
- Transport [m, v]: 1, 2
- Other: 1, 1

Biomass reaction biomass pseudoreaction: 55.3 ATP + 55.3 H2O + lipid + protein + carbohydrate + RNA + DNA + cofactor + ion => 55.3 ADP + biomass + 55.3 H+ + 55.3 phosphate